Pentose phosphate pathway in Corynebacterium glutamicum ATCC 13032
Subsystem of Corynebacterium glutamicum ATCC 13032_GCF_000011325.1.seed (wupeng1998/PEAR), a genome-scale metabolic model of Corynebacterium glutamicum ATCC 13032. It holds 11 reactions and 11 genes.
The model file names no subsystems; reactions are grouped by the subsystem or pathway that their identifiers have in BiGG, VMH, KEGG or MetaCyc, so a group may be only a fragment of its pathway.

reaction | equation | compartment | EC | gene rule | PMID
rxn00772_c0: ATP:D-ribose 5-phosphotransferase | ATP + D-Ribose → ADP + H+ + ribose-5-phosphate | cytosol | 2.7.1.15 | rbsK1 [WP_011014310.1] or rbsK2 [WP_011015041.1] | -
rxn00777_c0: D-ribose-5-phosphate aldose-ketose-isomerase | ribose-5-phosphate ⇌ D-Ribulose5-phosphate | cytosol | 5.3.1.6 | CGL_RS12005 [WP_003859211.1] | -
rxn01116_c0: D-Ribulose-5-phosphate 3-epimerase | D-Ribulose5-phosphate ⇌ D-Xylulose5-phosphate | cytosol | 5.1.3.1 | rpe [WP_011014472.1] | -
rxn01200_c0: Sedoheptulose-7-phosphate:D-glyceraldehyde-3-phosphate glycolaldehyde transferase | Glyceraldehyde3-phosphate + Sedoheptulose7-phosphate ⇌ ribose-5-phosphate + D-Xylulose5-phosphate | cytosol | 2.2.1.1 | tkt [WP_172820728.1] | -
rxn00770_c0: ATP:D-ribose-5-phosphate diphosphotransferase | ATP + ribose-5-phosphate ⇌ AMP + H+ + PRPP | cytosol | 2.7.6.1 | CGL_RS04725 [WP_003860060.1] | -
rxn01476_c0: 6-Phospho-D-glucono-1,5-lactone lactonohydrolase | H2O + 6-phospho-D-glucono-1-5-lactone → H+ + 6-Phospho-D-gluconate | cytosol | 3.1.1.31 | pgl [WP_003862263.1] | -
rxn01115_c0: 6-Phospho-D-gluconate:NADP+ 2-oxidoreductase (decarboxylating) | NADP + 6-Phospho-D-gluconate → NADPH + CO2 + D-Ribulose5-phosphate | cytosol | 1.1.1.351, 1.1.1.44 | gndA [WP_003863756.1] | -
rxn00784_c0: 2-deoxy-D-ribose-5-phosphate acetaldehyde-lyase (D-glyceraldehyde-3-phosphate-forming) | deoxyribose-5-phosphate ⇌ Acetaldehyde + Glyceraldehyde3-phosphate | cytosol | 4.1.2.4 | deoC [WP_011265546.1] | -
rxn01333_c0: sedoheptulose-7-phosphate:D-glyceraldehyde-3-phosphate glyceronetransferase | Glyceraldehyde3-phosphate + Sedoheptulose7-phosphate ⇌ D-fructose-6-phosphate + D-Erythrose4-phosphate | cytosol | 2.2.1.2 | tal [WP_003856053.1] | -
rxn01987_c0: Deoxyribokinase | ADP + H+ + deoxyribose-5-phosphate ⇌ ATP + Thyminose | cytosol | 2.7.1.15 | rbsK1 [WP_011014310.1] or rbsK2 [WP_011015041.1] | -
rxn01275_c0: ATP:D-Gluconate 6-phosphotransferase | ATP + GLCN → ADP + H+ + 6-Phospho-D-gluconate | cytosol | 2.7.1.12 | CGL_RS12340 [WP_011015160.1] | -